N-Glycan biosynthesis in Saccharomyces cerevisiae S288C
Subsystem of model_3HP (SysBioChalmers/workshops), a genome-scale metabolic model of Saccharomyces cerevisiae S288C. It holds 3 reactions and 3 genes.

1. beta-1,4 mannosyltransferase (r_0228), EC 2.4.1.142
   GDP-alpha-D-mannose + N,N'-diacetylchitobiosyldiphosphodolichol => beta-D-mannosyldiacetylchitobiosyldiphosphodolichol + GDP  (cytoplasm)
   Genes: ALG1 [YBR110W]

2. dolichol kinase (r_0360), EC 2.7.1.108
   CTP + dolichol => CDP + dolichyl phosphate + H+  (cytoplasm)
   Genes: SEC59 [YMR013C]

3. dolichyl-phosphate D-mannosyltransferase (r_0361), EC 2.4.1.83
   dolichyl phosphate [cytoplasm] + GDP-alpha-D-mannose [cytoplasm] => dolichyl D-mannosyl phosphate [endoplasmic reticulum] + GDP [cytoplasm]
   Genes: DPM1 [YPR183W]